Cardiolipin Biosynthesis CL(16:0/18:4(6Z,9Z,12Z,15Z)/18:4(6Z,9Z,12Z,15Z)/22:6(4Z,7Z,10Z,13Z,16Z,19Z)) (SMP0206763)

Organism: Homo sapiens
Category: Metabolite Pathway / Metabolic

Description:
Cardiolipin (CL) is an important component of the inner mitochondrial membrane where it constitutes about 20% of the total lipid composition. It is essential for the optimal function of numerous enzymes that are involved in mitochondrial energy metabolism (Wikipedia). Cardiolipin biosynthesis occurs mainly in the mitochondria, but there also exists an alternative synthesis route for CDP-diacylglycerol that takes place in the endoplasmic reticulum. This second route may supplement this pathway. All membrane-localized enzymes are coloured dark green in the image. First, dihydroxyacetone phosphate (or glycerone phosphate) from glycolysis is used by the cytosolic enzyme glycerol-3-phosphate dehydrogenase [NAD(+)] to synthesize sn-glycerol 3-phosphate. Second, the mitochondrial outer membrane enzyme glycerol-3-phosphate acyltransferase esterifies an acyl-group to the sn-1 position of sn-glycerol 3-phosphate to form 1-acyl-sn-glycerol 3-phosphate (lysophosphatidic acid or LPA). Third, the enzyme 1-acyl-sn-glycerol-3-phosphate acyltransferase converts LPA into phosphatidic acid (PA or 1,2-diacyl-sn-glycerol 3-phosphate) by esterifying an acyl-group to the sn-2 position of the glycerol backbone. PA is then transferred to the inner mitochondrial membrane to continue cardiolipin synthesis. Fourth, magnesium-dependent phosphatidate cytidylyltransferase catalyzes the conversion of PA into CDP-diacylglycerol. Fifth, CDP-diacylglycerol--glycerol-3-phosphate 3-phosphatidyltransferase synthesizes phosphatidylglycerophosphate (PGP). Sixth, phosphatidylglycerophosphatase and protein-tyrosine phosphatase dephosphorylates PGP to form phosphatidylglycerol (PG). Last, cardiolipin synthase catalyzes the synthesis of cardiolipin by transferring a phosphatidyl group from a second CDP-diacylglycerol to PG. It requires a divalent metal cation cofactor.

Reactions among these elements:
1. Dihydroxyacetone phosphate + NADH => Glycerol 3-phosphate + NAD; catalyst: Glycerol-3-phosphate dehydrogenase [NAD(+)], cytoplasmic (GPD1)
2. LysoPA(16:0/0:0) + Stearidonoyl-CoA => Coenzyme A + PA(16:0/18:4(6Z,9Z,12Z,15Z)); catalyst: 1-Acyl-sn-glycerol-3-phosphate acyltransferase epsilon

Proteins:
Glycerol-3-phosphate dehydrogenase [NAD(+)], cytoplasmic (GPD1, P21695); 1-Acyl-sn-glycerol-3-phosphate acyltransferase epsilon (AGPAT5, Q9NUQ2); Phosphatidate cytidylyltransferase 2 (CDS2, O95674); CDP-diacylglycerol--glycerol-3-phosphate 3-phosphatidyltransferase, mitochondrial (PGS1, Q32NB8); Phosphatidylglycerophosphatase and protein-tyrosine phosphatase 1 (PTPMT1, Q8WUK0); Cardiolipin synthase (CRLS1, Q9UJA2); Glycerol-3-phosphate acyltransferase

Genes in the diagram:
GPAM

Metabolites:
Coenzyme A; Cytidine monophosphate; Cytidine triphosphate; Dihydroxyacetone phosphate; Glycerol 3-phosphate; Hydrogen Ion; LysoPA(16:0/0:0); NAD; NADH; PA(16:0/18:4(6Z,9Z,12Z,15Z)); PG(16:0/16:0); Phosphate; Pyrophosphate; Stearidonoyl-CoA; Water

References:
PMID 16678169, PMID 21173190, PMID 22409430, PMID 18238778, PMID 16460752, PMID 24549054, PMID 7772607, PMID 14702039, PMID 17974005